One subsystem of AGORA2 Klebsiella pneumoniae ATCC 25955, a genome-scale metabolic model of Klebsiella pneumoniae ATCC 25955, version 2.01: 8 reactions and 25 genes.
Reactions are grouped by the subsystem they have in other AGORA2 strains.

1. N-acetylglutamate synthase, EC 2.3.1.1
   Acetyl-CoA + L-glutamate -> N-acetyl-L-glutamate(2-) + CoA + H+  (cytoplasm)
   Genes: K685_RS0123645

2. Acetylornithine deacetylase, reversible, EC 3.5.1.14, 3.5.1.16
   N(2)-acetyl-L-ornithine + H2O <-> Acetate + Ornithine  (cytoplasm)
   Genes: WP_021440144.1 or K685_RS0110965 or K685_RS0123340 or K685_RS0125455 or WP_038807146.1 or WP_038806799.1 or WP_021440546.1 or WP_004179782.1 or K685_RS0109630

3. Glycine Amidinotransferase, Cytosolic, EC 2.1.4.1
   L-arginine + Glycine <-> guanidinoacetic acid + Ornithine  (cytoplasm)
   Genes: K685_RS0106295 or WP_002913732.1 or K685_RS0110985 or K685_RS0102700 or WP_004147958.1 or K685_RS0107220 or WP_002887897.1

4. ornithine carbamoyltransferase, EC 2.1.3.3
   Carbamoyl phosphate + Ornithine <-> L-citrulline + H+ + phosphate  (cytoplasm)
   Genes: K685_RS0112655

5. Ornithine Decarboxylase, EC 4.1.1.17
   H+ + Ornithine -> CO2 + Putrescine  (cytoplasm)
   Genes: WP_009484134.1 or K685_RS0110680 or WP_002915990.1 or K685_RS0110615

6. Spermidine Synthase, EC 2.5.1.16
   S-Adenosylmethioninamine + Putrescine -> 5-Methylthioadenosine + H+ + Spermidine  (cytoplasm)
   Genes: K685_RS0105650

7. N-acetyl-g-glutamyl-phosphate reductase, EC 1.2.1.38
   2-acetamido-5-oxopentanoate + NADP+ + phosphate <-> N-acetyl-L-gamma-glutamyl phosphate(3-) + H+ + NADPH  (cytoplasm)
   Genes: WP_004181637.1 or K685_RS0110960

8. L-Glutamate 5-Semialdehyde Dehydratase (Spontaneous)
   L-Glutamate 5-semialdehyde -> 1-Pyrroline-5-carboxylate + H2O + H+  (cytoplasm)

Genes: K685_RS0123645, WP_021440144.1, K685_RS0110965, K685_RS0123340, K685_RS0125455, WP_038807146.1, WP_038806799.1, WP_021440546.1, WP_004179782.1, K685_RS0109630, WP_004181637.1, K685_RS0110960, K685_RS0106295, WP_002913732.1, K685_RS0110985, K685_RS0102700, WP_004147958.1, K685_RS0107220, WP_002887897.1, K685_RS0112655, WP_009484134.1, K685_RS0110680, WP_002915990.1, K685_RS0110615, K685_RS0105650

Subsystem: Urea cycle